Organism: Homo sapiens
Category: Metabolic

## Description
A triglyceride (TG, triacylglycerol, TAG, or triacylglyceride) is an ester derived from glycerol and three fatty acids. Triglycerides are the main constituents of body fat in humans and other animals, as well as vegetable fat. They are also present in the blood to enable the bidirectional transference of adipose fat and blood glucose from the liver, and are a major component of human skin oils. (Wikipedia) De novo biosynthesis of triglycerides is also known as the phosphatidic acid pathway, and it is mainly associated with the liver and adipose tissue. All membrane-localized enzymes are coloured dark green in the image. First, dihydroxyacetone phosphate (or glycerone phosphate) from glycolysis is used by the cytosolic enzyme glycerol-3-phosphate dehydrogenase [NAD(+)] to synthesize sn-glycerol 3-phosphate. Second, the mitochondrial outer membrane enzyme glycerol-3-phosphate acyltransferase esterifies an acyl-group to the sn-1 position of sn-glycerol 3-phosphate to form 1-acyl-sn-glycerol 3-phosphate (lysophosphatidic acid or LPA). The next three steps are localized to the endoplasmic reticulum membrane. The enzyme 1-acyl-sn-glycerol-3-phosphate acyltransferase converts LPA into phosphatidic acid (1,2-diacyl-sn-glycerol 3-phosphate) by esterifying an acyl-group to the sn-2 position of the glycerol backbone. Next, magnesium-dependent phosphatidate phosphatase catalyzes the conversion of phosphatidic acid into diacylglycerol. Last, the enzyme diacylglycerol O-acyltransferase synthesizes triacylglycerol from diacylglycerol and a fatty acyl-CoA.

## Reactions
1. NADH + Dihydroxyacetone phosphate + Hydrogen Ion => NAD + Glycerol 3-phosphate; catalysed by Glycerol-3-phosphate dehydrogenase [NAD(+)], cytoplasmic (GPD1)
2. Anteisopentacosanoyl-CoA + Glycerol 3-phosphate => Coenzyme A + LPA(a-25:0/0:0); catalysed by Glycerol-3-phosphate acyltransferase 1, mitochondrial (GPAM)
3. LPA(a-25:0/0:0) + Docosanoyl-CoA => Coenzyme A + PA(a-25:0/22:0); catalysed by 1-acyl-sn-glycerol-3-phosphate acyltransferase alpha (AGPAT1)
4. Water + PA(a-25:0/22:0) => Phosphate + DG(a-25:0/22:0/0:0); catalysed by Phosphatidate phosphatase LPIN1 (LPIN1)
5. Octanoyl-CoA + DG(a-25:0/22:0/0:0) => Coenzyme A + TG(a-25:0/22:0/8:0); catalysed by Diacylglycerol O-acyltransferase 1 (DGAT1)

## Linked pathways
Glycolysis via Dihydroxyacetone phosphate

## Proteins
Glycerol-3-phosphate acyltransferase 1, mitochondrial (GPAM, Q9HCL2); Glycerol-3-phosphate dehydrogenase [NAD(+)], cytoplasmic (GPD1, P21695); 1-acyl-sn-glycerol-3-phosphate acyltransferase alpha (AGPAT1, Q99943); Diacylglycerol O-acyltransferase 1 (DGAT1, O75907); Phosphatidate phosphatase LPIN1 (LPIN1, Q14693)

## Metabolites
Anteisopentacosanoyl-CoA; Coenzyme A; DG(a-25:0/22:0/0:0); Dihydroxyacetone phosphate; Docosanoyl-CoA; Glycerol 3-phosphate; Hydrogen Ion; LPA(a-25:0/0:0); NAD; NADH; Octanoyl-CoA; PA(a-25:0/22:0); Phosphate; TG(a-25:0/22:0/8:0); Water

## References
PMID 18238778, PMID 21873652, PMID 16214399, PMID 8944226, PMID 24549054, PMID 7772607, PMID 14702039, PMID 17974005

Pathway: De Novo Triacylglycerol Biosynthesis TG(a-25:0/22:0/8:0) (SMP0039066, PW039970)